Biosynthesis of secondary metabolites - Capra hircus (goat) (part 3 of 3)
KEGG pathway chx01110
Organism: Capra hircus (goat) (Eukaryotes > Animals > Mammals > Artiodactyla)
Genes are placed on KEGG's reference pathway by orthology. The organism may not use every step.

Further reactions
- N6-(L-1,3-Dicarboxypropyl)-L-lysine <=> L-Lysine. N6-(L-1,3-Dicarboxypropyl)-L-lysine + NADP+ + H2O <=> L-Lysine + 2-Oxoglutarate + NADPH + H+ (R00716, EC 1.5.1.8). Catalysed by alpha-aminoadipic semialdehyde synthase: AASS.
- L-2-Aminoadipate <=> L-2-Aminoadipate 6-semialdehyde. L-2-Aminoadipate 6-semialdehyde + NAD+ + H2O <=> L-2-Aminoadipate + NADH + H+ (R03102, EC 1.2.1.31). Catalysed by aldehyde dehydrogenase family 7 member A1: ALDH7A1.
- L-2-Aminoadipate <=> L-2-Aminoadipate 6-semialdehyde. L-2-Aminoadipate 6-semialdehyde + NADP+ + H2O <=> L-2-Aminoadipate + NADPH + H+ (R03103, EC 1.2.1.31). Catalysed by aldehyde dehydrogenase family 7 member A1: ALDH7A1.
- Cephalosporin C <=> (7R)-7-(5-Carboxy-5-oxopentanoyl)aminocephalosporinate. Cephalosporin C + H2O + Oxygen <=> (7R)-7-(5-Carboxy-5-oxopentanoyl)aminocephalosporinate + Ammonia + Hydrogen peroxide (R07400, EC 1.4.3.3). Catalysed by D-amino-acid oxidase: DAO (102179224).
- S-Adenosyl-L-methionine <=> S-Adenosylmethioninamine. S-Adenosyl-L-methionine + H+ <=> S-Adenosylmethioninamine + CO2 (R00178, EC 4.1.1.50). Catalysed by S-adenosylmethionine decarboxylase: AMD1 (102182228).
- L-Arginine <=> Urea + L-Ornithine. L-Arginine + H2O <=> L-Ornithine + Urea (R00551, EC 3.5.3.1). Catalysed by arginase: ARG1 (100860853), ARG2 (102171613).
- L-Arginine <=> L-Citrulline. 2 L-Arginine + 4 Oxygen + 3 NADPH + 3 H+ <=> 2 Nitric oxide + 2 L-Citrulline + 3 NADP+ + 4 H2O (R00557, EC 1.14.13.39). Catalysed by nitric-oxide synthase, brain: NOS1 (102185490); nitric-oxide synthase, inducible: NOS2 (100860742); nitric-oxide synthase, endothelial: NOS3 (102185338).
- L-Arginine <=> Agmatine. L-Arginine <=> Agmatine + CO2 (R00566, EC 4.1.1.19). Catalysed by arginine decarboxylase: AZIN2 (102181733).
- Propanoyl-CoA <=> (S)-Methylmalonyl-CoA. ATP + Propanoyl-CoA + HCO3- <=> ADP + Orthophosphate + (S)-Methylmalonyl-CoA (R01859, EC 6.4.1.3). Catalysed by propionyl-CoA carboxylase alpha subunit: PCCA (102191627); propionyl-CoA carboxylase beta subunit: PCCB (102191181).
- Isocitrate <=> 2-Oxoglutarate. Isocitrate + NAD+ <=> 2-Oxoglutarate + CO2 + NADH + H+ (R00709, EC 1.1.1.41). Catalysed by isocitrate dehydrogenase (NAD+): IDH3B (102172823), IDH3G (102181480), IDH3A (102181902).
- Isocitrate <=> Oxalosuccinate. Isocitrate + NADP+ <=> Oxalosuccinate + NADPH + H+ (R01899, EC 1.1.1.42). Catalysed by isocitrate dehydrogenase: IDH2 (102168943), IDH1 (102190002).
- Oxalosuccinate <=> 2-Oxoglutarate. Oxalosuccinate <=> 2-Oxoglutarate + CO2 (R00268, EC 1.1.1.42). Catalysed by isocitrate dehydrogenase: IDH2, IDH1.
- (S)-Malate <=> Fumarate. (S)-Malate <=> Fumarate + H2O (R01082, EC 4.2.1.2). Catalysed by fumarate hydratase, class II: FH (102188964).
- D-Glucose 1-phosphate <=> alpha-D-Glucose 6-phosphate (R00959, EC 5.4.2.2). Catalysed by phosphoglucomutase: PGM1 (102183563); phosphoglucomutase / phosphopentomutase: PGM2 (102174732).
- alpha-D-Glucose 6-phosphate <=> beta-D-Glucose 6-phosphate (R02739, EC 5.3.1.9). Catalysed by glucose-6-phosphate isomerase: GPI (102189150).
- beta-D-Glucose 6-phosphate <=> D-Glucono-1,5-lactone 6-phosphate. beta-D-Glucose 6-phosphate + NADP+ <=> D-Glucono-1,5-lactone 6-phosphate + NADPH + H+ (R02736, EC 1.1.1.363, 1.1.1.49). Catalysed by glucose-6-phosphate 1-dehydrogenase: G6PD (102171321); hexose-6-phosphate dehydrogenase: H6PD (102174863).
- D-Glucono-1,5-lactone 6-phosphate <=> 6-Phospho-D-gluconate. D-Glucono-1,5-lactone 6-phosphate + H2O <=> 6-Phospho-D-gluconate (R02035, EC 3.1.1.31). Catalysed by 6-phosphogluconolactonase: PGLS (102173456); hexose-6-phosphate dehydrogenase: H6PD.
- 6-Phospho-D-gluconate <=> D-Ribulose 5-phosphate. 6-Phospho-D-gluconate + NADP+ <=> D-Ribulose 5-phosphate + CO2 + NADPH + H+ (R01528, EC 1.1.1.44). Catalysed by 6-phosphogluconate dehydrogenase: PGD (102176986).
- 6-Phospho-D-gluconate <=> D-Ribulose 5-phosphate. 6-Phospho-D-gluconate + NAD+ <=> D-Ribulose 5-phosphate + CO2 + NADH + H+ (R10221, EC 1.1.1.343). Catalysed by 6-phosphogluconate dehydrogenase: PGD.
- beta-D-Glucose 6-phosphate <=> D-Glucono-1,5-lactone 6-phosphate. beta-D-Glucose 6-phosphate + NAD+ <=> D-Glucono-1,5-lactone 6-phosphate + NADH + H+ (R10907, EC 1.1.1.363). Catalysed by glucose-6-phosphate 1-dehydrogenase: G6PD.
- alpha-D-Glucose 6-phosphate <=> beta-D-Fructose 6-phosphate (R02740, EC 5.3.1.9). Catalysed by glucose-6-phosphate isomerase: GPI.
- alpha-D-Glucose 6-phosphate <=> D-Fructose 6-phosphate (R13199, EC 5.3.1.9). Catalysed by glucose-6-phosphate isomerase: GPI.
- D-Glucose 1-phosphate <=> D-Glucose 6-phosphate (R08639, EC 5.4.2.2). Catalysed by phosphoglucomutase: PGM1.
- D-Glucose 6-phosphate <=> D-Glucose. ATP + D-Glucose <=> ADP + D-Glucose 6-phosphate (R00299, EC 2.7.1.1, 2.7.1.2). Catalysed by hexokinase: HK2 (102168356), HK3 (102182403), HKDC1 (102189736), HK1 (102190759); glucokinase: GCK (102185429).
- D-Glucono-1,5-lactone <=> D-Gluconic acid. D-Glucono-1,5-lactone + H2O <=> D-Gluconic acid (R01519, EC 3.1.1.17). Catalysed by gluconolactonase: RGN (102188205).
- D-Gluconic acid <=> 6-Phospho-D-gluconate. ATP + D-Gluconic acid <=> ADP + 6-Phospho-D-gluconate (R01737, EC 2.7.1.12). Catalysed by gluconokinase: IDNK (102176533).
- D-Glucose 6-phosphate <=> D-Glucose. D-Glucose 6-phosphate + H2O <=> D-Glucose + Orthophosphate (R00303, EC 3.1.3.9). Catalysed by glucose-6-phosphatase: G6PC1 (102170730), G6PC2 (102174704), G6PC3 (102179979).
- D-Glucose 6-phosphate <=> D-Fructose 6-phosphate (R00771, EC 5.3.1.9). Catalysed by glucose-6-phosphate isomerase: GPI.
- D-Glucose 6-phosphate <=> 1D-myo-Inositol 3-phosphate (R07324, EC 5.5.1.4). Catalysed by myo-inositol-1-phosphate synthase: ISYNA1 (102191513).
- 1D-myo-Inositol 3-phosphate <=> myo-Inositol. 1D-myo-Inositol 3-phosphate + H2O <=> myo-Inositol + Orthophosphate (R01187, EC 3.1.3.25). Catalysed by myo-inositol-1(or 4)-monophosphatase: IMPA1 (102175872), IMPA2 (102178781).
- Starch <=> D-Glucose 1-phosphate. Starch + Orthophosphate <=> Amylose + D-Glucose 1-phosphate (R02111, EC 2.4.1.1). Catalysed by glycogen phosphorylase: PYGM (102183771), PYGB (102185666), PYGL (102190697); glycogen debranching enzyme: AGL (102178874).
- Starch <=> Maltose + Dextrin. Starch <=> Dextrin + Maltose (R02112, EC 3.2.1.1). Catalysed by alpha-amylase: 102169350, 102169641.
- Maltodextrin <=> Maltose. Maltodextrin + H2O <=> Maltose (R11262, EC 3.2.1.1). Catalysed by alpha-amylase: 102169350, 102169641.
- alpha,alpha-Trehalose <=> D-Glucose. alpha,alpha-Trehalose + H2O <=> 2 D-Glucose (R00010, EC 3.2.1.28). Catalysed by alpha,alpha-trehalase: TREH (102183708).
- Succinate <=> Succinyl-CoA. GTP + Succinate + CoA <=> GDP + Orthophosphate + Succinyl-CoA (R00432, EC 6.2.1.4). Catalysed by succinyl-CoA synthetase alpha subunit: SUCLG1 (102173475); succinyl-CoA synthetase beta subunit: SUCLA2 (102182885), SUCLG2 (102190648).
- Succinate <=> Succinyl-CoA. ITP + Succinate + CoA <=> IDP + Orthophosphate + Succinyl-CoA (R00727, EC 6.2.1.4). Catalysed by succinyl-CoA synthetase alpha subunit: SUCLG1; succinyl-CoA synthetase beta subunit: SUCLA2, SUCLG2.
- Succinate <=> Fumarate. Quinone + Succinate <=> Hydroquinone + Fumarate (R02164, EC 1.3.5.1). Catalysed by succinate dehydrogenase (ubiquinone) flavoprotein subunit: SDHA (102183107); succinate dehydrogenase (ubiquinone) iron-sulfur subunit: SDHB (102183195); succinate dehydrogenase (ubiquinone) cytochrome b560 subunit: SDHC (102189176); succinate dehydrogenase (ubiquinone) membrane anchor subunit: SDHD (100860881).
- L-Threonine <=> Glycine. L-Threonine <=> Glycine + Acetaldehyde (R00751, EC 4.1.2.48). Catalysed by threonine aldolase: 102179594.
- L-Threonine <=> 2-Oxobutanoate. L-Threonine <=> 2-Oxobutanoate + Ammonia (R00996, EC 4.3.1.19). Catalysed by L-serine/L-threonine ammonia-lyase: SDSL, SDS.
- Fe-coproporphyrin III <=> Coproporphyrin III. Fe-coproporphyrin III + 2 H+ <=> Coproporphyrin III + Fe2+ (R11329, EC 4.99.1.9). Catalysed by protoporphyrin/coproporphyrin ferrochelatase: FECH.
- Aminofructose 6-phosphate <=> Iminoerythrose 4-phosphate. Aminofructose 6-phosphate + D-Ribose 5-phosphate <=> Iminoerythrose 4-phosphate + Sedoheptulose 7-phosphate (R06590, EC 2.2.1.1). Catalysed by transketolase: TKT, TKTL1, TKTL2.
- Cadaverine <=> 5-Aminopentanal. Cadaverine + H2O + Oxygen <=> 5-Aminopentanal + Ammonia + Hydrogen peroxide (R06740, EC 1.4.3.21). Catalysed by primary-amine oxidase: 102168295, AOC2, 102169793, 102170459, 102182869, 106501774.
- AMP <=> ADP. ADP + H2O <=> AMP + Orthophosphate (R00122, EC 3.6.1.5). Catalysed by apyrase: ENTPD1, ENTPD3, ENTPD8.
- AMP <=> ADP. ATP + AMP <=> 2 ADP (R00127, EC 2.7.4.3). Catalysed by adenylate kinase: AK1 (102169601), AK7 (102177102), AK8 (102179018), AK5 (102181829), AK2 (102182002), AK4 (102182275), 108636437; adenylate kinase: 102169948, AK6 (102186802); adenylate/nucleoside-diphosphate kinase: AK9.
- AMP <=> IMP. AMP + H2O <=> IMP + Ammonia (R00181, EC 3.5.4.6). Catalysed by AMP deaminase: AMPD3 (102176807), AMPD1 (102188819), AMPD2 (102190922).
- IMP <=> 1-(5'-Phosphoribosyl)-5-formamido-4-imidazolecarboxamide. IMP + H2O <=> 1-(5'-Phosphoribosyl)-5-formamido-4-imidazolecarboxamide (R01127, EC 3.5.4.10). Catalysed by phosphoribosylaminoimidazolecarboxamide formyltransferase / IMP cyclohydrolase: ATIC (102182355).
- IMP <=> Xanthosine 5'-phosphate. IMP + NAD+ + H2O <=> Xanthosine 5'-phosphate + NADH + H+ (R01130, EC 1.1.1.205). Catalysed by IMP dehydrogenase: IMPDH1 (102170200), IMPDH2 (102184671).
- Xanthosine 5'-phosphate <=> Xanthine. Xanthosine 5'-phosphate + Diphosphate <=> Xanthine + 5-Phospho-alpha-D-ribose 1-diphosphate (R02142, EC 2.4.2.8). Catalysed by hypoxanthine phosphoribosyltransferase: HPRT1 (102183404).
- Xanthosine 5'-phosphate <=> Xanthosine. Xanthosine 5'-phosphate + H2O <=> Xanthosine + Orthophosphate (R02719, EC 3.1.3.5). Catalysed by 5'-nucleotidase: NT5C (102172480), 102177447, NT5DC4 (102181400), NT5C2 (102183758), NT5M (102183821), NT5C1A (102191298); 5'-nucleotidase: NT5E (102189125).
- Xanthosine <=> Xanthine. Xanthosine + Orthophosphate <=> Xanthine + alpha-D-Ribose 1-phosphate (R02297, EC 2.4.2.1). Catalysed by purine-nucleoside phosphorylase: 102176691, PNP (102176963).
- AMP <=> ADP. Nucleoside triphosphate + AMP <=> NDP + ADP (R00333, EC 2.7.4.10). Catalysed by nucleoside-triphosphate--adenylate kinase: AK3 (102176121).
- L-Asparagine <=> L-Aspartate. L-Asparagine + H2O <=> L-Aspartate + Ammonia (R00485, EC 3.5.1.1). Catalysed by L-asparaginase / beta-aspartyl-peptidase: ASRGL1 (102180733).
- Sulfate <=> Adenylyl sulfate. ATP + Sulfate <=> Diphosphate + Adenylyl sulfate (R00529, EC 2.7.7.4). Catalysed by 3'-phosphoadenosine 5'-phosphosulfate synthase: PAPSS2 (102187555), PAPSS1 (102187926).
- L-Asparagine <=> L-Aspartate. ATP + L-Aspartate + L-Glutamine + H2O <=> AMP + Diphosphate + L-Asparagine + L-Glutamate (R00578, EC 6.3.5.4). Catalysed by asparagine synthase (glutamine-hydrolysing): ASNS (102168601).
- N-Acetylornithine <=> L-Ornithine. N-Acetylornithine + H2O <=> Acetate + L-Ornithine (R00669, EC 3.5.1.14). Catalysed by aminoacylase: ACY1 (102173979).
- (S)-Lactate <=> Pyruvate. (S)-Lactate + NAD+ <=> Pyruvate + NADH + H+ (R00703, EC 1.1.1.27). Catalysed by L-lactate dehydrogenase: LDH-A (100860870), LDHAL6B (102178360), LDHB (102188750), 102189835.
- Ethanol <=> Acetaldehyde. Ethanol + NADP+ <=> Acetaldehyde + NADPH + H+ (R00746, EC 1.1.1.2). Catalysed by alcohol dehydrogenase (NADP+): AKR1A1 (102181747).
- Ethanol <=> Acetaldehyde. Ethanol + NAD+ <=> Acetaldehyde + NADH + H+ (R00754, EC 1.1.1.1). Catalysed by S-(hydroxymethyl)glutathione dehydrogenase / alcohol dehydrogenase: 102186197; alcohol dehydrogenase 1/7: ADH7 (102180835), 102181105; alcohol dehydrogenase 6: 102177153, 102183581.
- 5-Phosphoribosylamine <=> 5-Phospho-alpha-D-ribose 1-diphosphate. 5-Phosphoribosylamine + Diphosphate + L-Glutamate <=> L-Glutamine + 5-Phospho-alpha-D-ribose 1-diphosphate + H2O (R01072, EC 2.4.2.14). Catalysed by amidophosphoribosyltransferase: PPAT (108636226).
- L-Leucine <=> 4-Methyl-2-oxopentanoate. L-Leucine + 2-Oxoglutarate <=> 4-Methyl-2-oxopentanoate + L-Glutamate (R01090, EC 2.6.1.42). Catalysed by branched-chain amino acid aminotransferase: BCAT1, BCAT2.
- Butanoyl-CoA <=> Crotonoyl-CoA. Butanoyl-CoA + FAD <=> FADH2 + Crotonoyl-CoA (R01175, EC 1.3.3.6, 1.3.8.1, 1.3.8.7). Catalysed by acyl-CoA oxidase: ACOX1, ACOX3; butyryl-CoA dehydrogenase: ACADS (102180069); acyl-CoA dehydrogenase: 102179380, 102190925; short-chain 2-methylacyl-CoA dehydrogenase: ACADSB (102177588).
- alpha-D-Glucose <=> beta-D-Glucose (R01602, EC 5.1.3.3). Catalysed by aldose 1-epimerase: GALM (102177347).
- beta-D-Glucose <=> beta-D-Glucose 6-phosphate. ATP + beta-D-Glucose <=> ADP + beta-D-Glucose 6-phosphate (R01600, EC 2.7.1.1, 2.7.1.2). Catalysed by hexokinase: HK2, HK3, HKDC1, HK1; glucokinase: GCK.
- beta-D-Glucose <=> beta-D-Glucose 6-phosphate. beta-D-Glucose + ADP <=> beta-D-Glucose 6-phosphate + AMP (R09086, EC 2.7.1.147). Catalysed by ADP-dependent glucokinase: ADPGK (102181503).
- alpha-D-Glucose <=> alpha-D-Glucose 6-phosphate. ATP + alpha-D-Glucose <=> ADP + alpha-D-Glucose 6-phosphate (R01786, EC 2.7.1.1, 2.7.1.2). Catalysed by hexokinase: HK2, HK3, HKDC1, HK1; glucokinase: GCK.
- (S)-3-Hydroxybutanoyl-CoA <=> Acetoacetyl-CoA. (S)-3-Hydroxybutanoyl-CoA + NAD+ <=> Acetoacetyl-CoA + NADH + H+ (R01975, EC 1.1.1.35). Catalysed by 3-hydroxyacyl-CoA dehydrogenase: HADH (102171856); enoyl-CoA hydratase / 3-hydroxyacyl-CoA dehydrogenase / 3,2-trans-enoyl-CoA isomerase: EHHADH (102179598).
- 2-Hexaprenyl-3-methyl-5-hydroxy-6-methoxy-1,4-benzoquinone <=> Ubiquinone-6. 2-Hexaprenyl-3-methyl-5-hydroxy-6-methoxy-1,4-benzoquinone + S-Adenosyl-L-methionine <=> Ubiquinone-6 + S-Adenosyl-L-homocysteine (R02175, EC 2.1.1.64). Catalysed by polyprenyldihydroxybenzoate methyltransferase / 3-demethylubiquinol 3-O-methyltransferase: COQ3.
- Bilirubin <=> Bilirubin beta-diglucuronide. 2 UDP-glucuronate + Bilirubin <=> 2 UDP + Bilirubin beta-diglucuronide (R02389, EC 2.4.1.17). Catalysed by glucuronosyltransferase: 102168522, 102168532, 102171967, 102172432, 102173083, 102173552, 102173709, 102175204, 102175670, 102183140, 102186850, 102190288, 106501841, 106503958, 108633190, 108633246, 108635036, 108635048, 108635495, 108635540.
- Bilirubin beta-diglucuronide <=> D-Urobilinogen. Bilirubin beta-diglucuronide + 2 H2O + 3 Reduced acceptor <=> D-Urobilinogen + 2 D-Glucuronate + 3 Acceptor (R04979, EC 3.2.1.31). Catalysed by beta-glucuronidase: 102174355, GUSB (102185703).
- Bilirubin <=> Biliverdin. Bilirubin + NAD+ <=> Biliverdin + NADH + H+ (R02391, EC 1.3.1.24). Catalysed by biliverdin reductase: BLVRA (102186555); biliverdin reductase / flavin reductase: BLVRB (102187796).
- Bilirubin <=> Biliverdin. Bilirubin + NADP+ <=> Biliverdin + NADPH + H+ (R02393, EC 1.3.1.24). Catalysed by biliverdin reductase: BLVRA; biliverdin reductase / flavin reductase: BLVRB.
- Prunasin <=> Mandelonitrile. Prunasin + H2O <=> Mandelonitrile + D-Glucose (R02558, EC 3.2.1.21). Catalysed by beta-glucosidase: 102180474.
- Long-chain acyl-CoA <=> Long-chain fatty acid. Long-chain acyl-CoA + H2O <=> Long-chain fatty acid + CoA (R09450, EC 3.1.2.2). Catalysed by acyl-coenzyme A thioesterase 1/2/4: 102181962, 102182233, 102184912; acyl-coenzyme A thioesterase THEM4: THEM4 (102190188); acyl-coenzyme A thioesterase 7: ACOT7 (102180523); acyl-coenzyme A thioesterase THEM5: 102187994, THEM5 (102190478).
- Long-chain acyl-CoA <=> Long-chain alcohol. Long-chain acyl-CoA + 2 NADPH + 2 H+ <=> Long-chain alcohol + 2 NADP+ + CoA (R10104, EC 1.2.1.84). Catalysed by alcohol-forming fatty acyl-CoA reductase: FAR2 (102186751), FAR1 (102191256).
- Prunasin <=> Amygdalin. Prunasin + D-Glucose <=> Amygdalin + H2O (R02985, EC 3.2.1.21). Catalysed by beta-glucosidase: 102180474.
- (S)-3-Hydroxybutanoyl-CoA <=> Crotonoyl-CoA. (S)-3-Hydroxybutanoyl-CoA <=> Crotonoyl-CoA + H2O (R03026, EC 4.2.1.17). Catalysed by enoyl-CoA hydratase: ECHS1 (102185243); enoyl-CoA hydratase / 3-hydroxyacyl-CoA dehydrogenase / 3,2-trans-enoyl-CoA isomerase: EHHADH; enoyl-CoA hydratase / long-chain 3-hydroxyacyl-CoA dehydrogenase: HADHA (102189046).
- (S)-2-Methylbutanoyl-CoA <=> 2-Methylbut-2-enoyl-CoA. (S)-2-Methylbutanoyl-CoA + Acceptor <=> 2-Methylbut-2-enoyl-CoA + Reduced acceptor (R03172, EC 1.3.8.1, 1.3.8.5, 1.3.8.7). Catalysed by butyryl-CoA dehydrogenase: ACADS; acyl-CoA dehydrogenase: 102179380, 102190925; short-chain 2-methylacyl-CoA dehydrogenase: ACADSB.
- Links (S)-2-Methylbutanoyl-CoA and CoA. (S)-2-Methylbutanoyl-CoA + Enzyme N6-(dihydrolipoyl)lysine <=> CoA + [Dihydrolipoyllysine-residue (2-methylpropanoyl)transferase] S-(2-methylbutanoyl)dihydrolipoyllysine (R03174, EC 2.3.1.168). Catalysed by 2-oxoisovalerate dehydrogenase E2 component (dihydrolipoyl transacylase): DBT (102176842).
- Lathosterol <=> 5alpha-Cholest-8-en-3beta-ol (R03353, EC 5.3.3.5). Catalysed by cholestenol Delta-isomerase: EBP.
- Calcidiol <=> Vitamin D3. Calcidiol + [Oxidized NADPH---hemoprotein reductase] + H2O <=> Vitamin D3 + [Reduced NADPH---hemoprotein reductase] + Oxygen (R03611, EC 1.14.14.24). Catalysed by vitamin D 25-hydroxylase: CYP2R1 (102190621).
- 5-Phosphoribosylamine <=> 5'-Phosphoribosylglycinamide. ATP + 5-Phosphoribosylamine + Glycine <=> ADP + Orthophosphate + 5'-Phosphoribosylglycinamide (R04144, EC 6.3.4.13). Catalysed by phosphoribosylamine--glycine ligase / phosphoribosylglycinamide formyltransferase / phosphoribosylformylglycinamidine cyclo-ligase: GART (102172194).
- 5'-Phosphoribosylglycinamide <=> 5'-Phosphoribosyl-N-formylglycinamide. 10-Formyltetrahydrofolate + 5'-Phosphoribosylglycinamide <=> Tetrahydrofolate + 5'-Phosphoribosyl-N-formylglycinamide (R04325, EC 2.1.2.2). Catalysed by phosphoribosylamine--glycine ligase / phosphoribosylglycinamide formyltransferase / phosphoribosylformylglycinamidine cyclo-ligase: GART.
- 5'-Phosphoribosyl-N-formylglycinamide <=> 2-(Formamido)-N1-(5'-phosphoribosyl)acetamidine. ATP + 5'-Phosphoribosyl-N-formylglycinamide + L-Glutamine + H2O <=> ADP + Orthophosphate + 2-(Formamido)-N1-(5'-phosphoribosyl)acetamidine + L-Glutamate (R04463, EC 6.3.5.3). Catalysed by phosphoribosylformylglycinamidine synthase: PFAS (102175159).
- 2-(Formamido)-N1-(5'-phosphoribosyl)acetamidine <=> Aminoimidazole ribotide. ATP + 2-(Formamido)-N1-(5'-phosphoribosyl)acetamidine <=> ADP + Orthophosphate + Aminoimidazole ribotide (R04208, EC 6.3.3.1). Catalysed by phosphoribosylamine--glycine ligase / phosphoribosylglycinamide formyltransferase / phosphoribosylformylglycinamidine cyclo-ligase: GART.
- 1-(5-Phospho-D-ribosyl)-5-amino-4-imidazolecarboxylate <=> Aminoimidazole ribotide. 1-(5-Phospho-D-ribosyl)-5-amino-4-imidazolecarboxylate <=> Aminoimidazole ribotide + CO2 (R04209, EC 4.1.1.21). Catalysed by phosphoribosylaminoimidazole carboxylase / phosphoribosylaminoimidazole-succinocarboxamide synthase: 102182773.
- 1-(5-Phospho-D-ribosyl)-5-amino-4-imidazolecarboxylate <=> 1-(5'-Phosphoribosyl)-5-amino-4-(N-succinocarboxamide)-imidazole. ATP + 1-(5-Phospho-D-ribosyl)-5-amino-4-imidazolecarboxylate + L-Aspartate <=> ADP + Orthophosphate + 1-(5'-Phosphoribosyl)-5-amino-4-(N-succinocarboxamide)-imidazole (R04591, EC 6.3.2.6). Catalysed by phosphoribosylaminoimidazole carboxylase / phosphoribosylaminoimidazole-succinocarboxamide synthase: 102182773.
- 1-(5'-Phosphoribosyl)-5-amino-4-(N-succinocarboxamide)-imidazole <=> 1-(5'-Phosphoribosyl)-5-amino-4-imidazolecarboxamide. 1-(5'-Phosphoribosyl)-5-amino-4-(N-succinocarboxamide)-imidazole <=> Fumarate + 1-(5'-Phosphoribosyl)-5-amino-4-imidazolecarboxamide (R04559, EC 4.3.2.2). Catalysed by adenylosuccinate lyase: ADSL (102186940).
- 1-(5'-Phosphoribosyl)-5-amino-4-imidazolecarboxamide <=> 1-(5'-Phosphoribosyl)-5-formamido-4-imidazolecarboxamide. 10-Formyltetrahydrofolate + 1-(5'-Phosphoribosyl)-5-amino-4-imidazolecarboxamide <=> Tetrahydrofolate + 1-(5'-Phosphoribosyl)-5-formamido-4-imidazolecarboxamide (R04560, EC 2.1.2.3). Catalysed by phosphoribosylaminoimidazolecarboxamide formyltransferase / IMP cyclohydrolase: ATIC.
- (2S,3S)-3-Hydroxy-2-methylbutanoyl-CoA <=> 2-Methylacetoacetyl-CoA. (2S,3S)-3-Hydroxy-2-methylbutanoyl-CoA + NAD+ <=> 2-Methylacetoacetyl-CoA + NADH + H+ (R04203, EC 1.1.1.178, 1.1.1.35). Catalysed by 3-hydroxyacyl-CoA dehydrogenase: HADH; enoyl-CoA hydratase / 3-hydroxyacyl-CoA dehydrogenase / 3,2-trans-enoyl-CoA isomerase: EHHADH; 3-hydroxyacyl-CoA dehydrogenase / 3-hydroxy-2-methylbutyryl-CoA dehydrogenase: HSD17B10 (102182021).
- (2S,3S)-3-Hydroxy-2-methylbutanoyl-CoA <=> 2-Methylbut-2-enoyl-CoA. (2S,3S)-3-Hydroxy-2-methylbutanoyl-CoA <=> 2-Methylbut-2-enoyl-CoA + H2O (R04204, EC 4.2.1.17). Catalysed by enoyl-CoA hydratase: ECHS1; enoyl-CoA hydratase / 3-hydroxyacyl-CoA dehydrogenase / 3,2-trans-enoyl-CoA isomerase: EHHADH; enoyl-CoA hydratase / long-chain 3-hydroxyacyl-CoA dehydrogenase: HADHA.
- Lathosterol <=> 7-Dehydrocholesterol. Lathosterol + 2 Ferrocytochrome b5 + Oxygen + 2 H+ <=> 7-Dehydrocholesterol + 2 Ferricytochrome b5 + 2 H2O (R07215, EC 1.14.19.20). Catalysed by Delta7-sterol 5-desaturase: SC5D.
- 1,7-Dimethylxanthine <=> Caffeine. Caffeine + NADPH + Oxygen + H+ <=> 1,7-Dimethylxanthine + NADP+ + Formaldehyde + H2O (R07939, EC 1.14.14.1). Catalysed by cytochrome P450 family 1 subfamily A2: CYP1A2 (102170554).
- 1,7-Dimethylxanthine <=> 5-Acetylamino-6-formylamino-3-methyluracil (R07940, EC 2.3.1.5). Catalysed by arylamine N-acetyltransferase: 102169935.
- 1,7-Dimethylxanthine <=> 1,7-Dimethyluric acid. 1,7-Dimethylxanthine + Oxygen + H2O <=> 1,7-Dimethyluric acid + Hydrogen peroxide (R07977, EC 1.17.3.2). Catalysed by xanthine dehydrogenase/oxidase: XDH (100861280).
- alpha-D-Glucose <=> alpha-D-Glucose 6-phosphate. alpha-D-Glucose + ADP <=> alpha-D-Glucose 6-phosphate + AMP (R09085, EC 2.7.1.147). Catalysed by ADP-dependent glucokinase: ADPGK.
- Very-long-chain (3R)-3-hydroxyacyl-CoA <=> Very-long-chain 3-oxoacyl-CoA. Very-long-chain (3R)-3-hydroxyacyl-CoA + NADP+ <=> Very-long-chain 3-oxoacyl-CoA + NADPH + H+ (R10826, EC 1.1.1.330). Catalysed by 17beta-estradiol 17-dehydrogenase / very-long-chain 3-oxoacyl-CoA reductase: 102169696, HSD17B12 (102186887).
- Very-long-chain (3R)-3-hydroxyacyl-CoA <=> Very-long-chain trans-2,3-dehydroacyl-CoA. Very-long-chain (3R)-3-hydroxyacyl-CoA <=> Very-long-chain trans-2,3-dehydroacyl-CoA + H2O (R10827, EC 4.2.1.134). Catalysed by very-long-chain (3R)-3-hydroxyacyl-CoA dehydratase: HACD4 (102170231), HACD1 (102183078), HACD3 (102186599), HACD2 (102190073).
- Very-long-chain trans-2,3-dehydroacyl-CoA <=> Very-long-chain acyl-CoA. Very-long-chain acyl-CoA + NADP+ <=> Very-long-chain trans-2,3-dehydroacyl-CoA + NADPH + H+ (R10828, EC 1.3.1.93). Catalysed by very-long-chain enoyl-CoA reductase: TECR (102187120).
- UDP-glucose <=> D-Glucose 1-phosphate. UDP-glucose + H2O <=> UMP + D-Glucose 1-phosphate (R00287, EC 3.6.1.9). Catalysed by ectonucleotide pyrophosphatase/phosphodiesterase family member 1/3: ENPP3 (102169872), ENPP1 (102190787).
- UDP-glucose <=> D-Glucose 1-phosphate. UTP + D-Glucose 1-phosphate <=> Diphosphate + UDP-glucose (R00289, EC 2.7.7.9). Catalysed by UTP--glucose-1-phosphate uridylyltransferase: UGP2 (102177249).
- UDP-glucose <=> Amylose. UDP-glucose + Amylose <=> UDP + Amylose (R00292, EC 2.4.1.11). Catalysed by glycogen synthase: GYS1 (102188970), GYS2 (102189015); glycogenin: GYG2 (102175944), GYG1 (102184201).
- D-Fructose <=> D-Fructose 6-phosphate. ATP + D-Fructose <=> ADP + D-Fructose 6-phosphate (R00760, EC 2.7.1.1). Catalysed by hexokinase: HK2, HK3, HKDC1, HK1.
- Sucrose <=> D-Fructose. Sucrose + H2O <=> D-Fructose + D-Glucose (R00801, EC 3.2.1.10, 3.2.1.20, 3.2.1.48). Catalysed by sucrase-isomaltase: SI (102187897); maltase-glucoamylase: MGAM (102179067), MGAM2 (102180726); lysosomal alpha-glucosidase: GAA (102175798); neutral alpha-glucosidase C: GANC (102189487).
- (S)-3-Methyl-2-oxopentanoic acid + Enzyme N6-(lipoyl)lysine <=> [Dihydrolipoyllysine-residue (2-methylpropanoyl)transferase] S-(2-methylbutanoyl)dihydrolipoyllysine + CO2 (R04225, EC 1.2.4.4). Catalysed by 2-oxoisovalerate dehydrogenase E1 component subunit alpha: BCKDHA (102171539); 2-oxoisovalerate dehydrogenase E1 component subunit beta: BCKDHB (102171071).
- Episterol + 2 Ferrocytochrome b5 + Oxygen + 2 H+ <=> 5,7,24(28)-Ergostatrienol + 2 Ferricytochrome b5 + 2 H2O (R07505). Catalysed by Delta7-sterol 5-desaturase: SC5D.
- Enzyme N6-(dihydrolipoyl)lysine + NAD+ <=> Enzyme N6-(lipoyl)lysine + NADH + H+ (R07618, EC 1.8.1.4). Catalysed by dihydrolipoyl dehydrogenase: DLD.

Other genes on the map
- PDHX (102171631): dihydrolipoamide dehydrogenase-binding protein of pyruvate dehydrogenase complex [K13997]
- BPNT2 (102187243): inositol monophosphatase 3 [K15759; EC 3.1.3.7]

Modules complete in this genome
- C10-C20 isoprenoid biosynthesis, non-plant eukaryotes (M00367)
- C5 isoprenoid biosynthesis, mevalonate pathway (M00095)
- Heme biosynthesis, animals and fungi, glycine => heme (M00868)
